A KEGG organism pathway
Organism: Kosakonia sp. CCTCC M2018092 (Prokaryotes > Bacteria > Enterobacteria > Kosakonia) (part 5 of 9)
The steps and any description are KEGG's general ones. This genome's genes are matched to them by orthology.

## Reaction sequence 59
Step 4: [Glycine cleavage system H]-N6-octanoyl-L-lysine <=> Dihydrolipoylprotein. [Glycine cleavage system H]-N6-octanoyl-L-lysine + [Fe-S] cluster scaffold protein carrying a [4Fe-4S]2+ cluster + 2 S-Adenosyl-L-methionine + 2 Reduced [2Fe-2S] ferredoxin + 8 H+ <=> Dihydrolipoylprotein + [Fe-S] cluster scaffold protein + 2 Hydrogen sulfide + 4 Fe2+ + 2 L-Methionine + 2 5'-Deoxyadenosine + 2 Oxidized [2Fe-2S] ferredoxin (R12424, EC 2.8.1.8). Catalysed by lipoyl synthase: lipA.

## Reaction sequence 60
Step 1: 5-(2-Hydroxyethyl)-4-methylthiazole <=> 4-Methyl-5-(2-phosphooxyethyl)thiazole. ATP + 5-(2-Hydroxyethyl)-4-methylthiazole <=> ADP + 4-Methyl-5-(2-phosphooxyethyl)thiazole (R04448, EC 2.7.1.50). Catalysed by hydroxyethylthiazole kinase: EH164_07850.
Step 2: New starting compound: 4-Amino-5-hydroxymethyl-2-methylpyrimidine <=> 4-Amino-2-methyl-5-(phosphooxymethyl)pyrimidine. ATP + 4-Amino-5-hydroxymethyl-2-methylpyrimidine <=> ADP + 4-Amino-2-methyl-5-(phosphooxymethyl)pyrimidine (R03471, EC 2.7.1.49). Catalysed by hydroxymethylpyrimidine/phosphomethylpyrimidine kinase: thiD.
Step 3: 4-Amino-2-methyl-5-(phosphooxymethyl)pyrimidine <=> 4-Amino-5-hydroxymethyl-2-methylpyrimidine diphosphate. Reaction R04509 (thiD), as in step 7 of reaction sequence 20.
Step 4: 4-Amino-5-hydroxymethyl-2-methylpyrimidine diphosphate + 4-Methyl-5-(2-phosphooxyethyl)thiazole <=> Thiamin monophosphate. 4-Amino-5-hydroxymethyl-2-methylpyrimidine diphosphate + 4-Methyl-5-(2-phosphooxyethyl)thiazole <=> Diphosphate + Thiamin monophosphate (R03223, EC 2.5.1.3). Catalysed by thiamine-phosphate pyrophosphorylase: EH164_21070.

## Reaction sequence 61
Step 1: D-Glucose 1-phosphate <=> dTDP-glucose. Reaction R02328 (rfbA), as in step 1 of reaction sequence 58.
Step 2: dTDP-glucose <=> dTDP-4-oxo-6-deoxy-D-glucose. Reaction R06513 (rfbB), as in step 2 of reaction sequence 58.
Step 3: dTDP-4-oxo-6-deoxy-D-glucose <=> dTDP-4-amino-4,6-dideoxy-D-galactose. dTDP-4-amino-4,6-dideoxy-D-galactose + 2-Oxoglutarate <=> dTDP-4-oxo-6-deoxy-D-glucose + L-Glutamate (R04438, EC 2.6.1.59). Catalysed by dTDP-4-amino-4,6-dideoxygalactose transaminase: EH164_21530.
Step 4: dTDP-4-amino-4,6-dideoxy-D-galactose <=> dTDP-4-acetamido-4,6-dideoxy-alpha-D-galactose. Acetyl-CoA + dTDP-4-amino-4,6-dideoxy-D-galactose <=> CoA + dTDP-4-acetamido-4,6-dideoxy-alpha-D-galactose (R10142, EC 2.3.1.210). Catalysed by dTDP-4-amino-4,6-dideoxy-D-galactose acyltransferase: EH164_21535.

## Reaction sequence 62
Step 1: Lycopene <=> gamma-Carotene (R05341, EC 5.5.1.19). Catalysed by lycopene beta-cyclase: crtY (EH164_13630).
Step 2: gamma-Carotene <=> beta-Carotene (R03824, EC 5.5.1.19). Catalysed by lycopene beta-cyclase: crtY.
Step 3: beta-Carotene => beta-Cryptoxanthin. beta-Carotene + 2 Reduced ferredoxin + H+ + Oxygen <=> beta-Cryptoxanthin + 2 Oxidized ferredoxin + H2O (R07558, EC 1.14.15.24). Catalysed by beta-carotene 3-hydroxylase: EH164_13615.
Step 4: beta-Cryptoxanthin => Zeaxanthin. beta-Cryptoxanthin + 2 Reduced ferredoxin + H+ + Oxygen <=> Zeaxanthin + 2 Oxidized ferredoxin + H2O (R07559, EC 1.14.15.24). Catalysed by beta-carotene 3-hydroxylase: EH164_13615.

## Reaction sequence 63
Step 1: 3-Phospho-D-glycerate <=> 3-Phosphonooxypyruvate. 3-Phospho-D-glycerate + NAD+ <=> 3-Phosphonooxypyruvate + NADH + H+ (R01513, EC 1.1.1.95). Catalysed by D-3-phosphoglycerate dehydrogenase / 2-oxoglutarate reductase: EH164_03595.
Step 2: 3-Phosphonooxypyruvate <=> O-Phospho-L-serine. O-Phospho-L-serine + 2-Oxoglutarate <=> 3-Phosphonooxypyruvate + L-Glutamate (R04173, EC 2.6.1.52). Catalysed by phosphoserine aminotransferase: serC.
Step 3: O-Phospho-L-serine <=> L-Serine. O-Phospho-L-serine + H2O <=> L-Serine + Orthophosphate (R00582, EC 3.1.3.3). Catalysed by phosphoserine phosphatase: EH164_19000.

## Reaction sequence 64
Step 1: Chorismate <=> Prephenate (R01715, EC 5.4.99.5). Catalysed by chorismate mutase: EH164_20695; chorismate mutase / prephenate dehydratase: EH164_05435; chorismate mutase / prephenate dehydrogenase: EH164_05425.
Step 2: Prephenate <=> Phenylpyruvate. Prephenate <=> Phenylpyruvate + H2O + CO2 (R01373, EC 4.2.1.51). Catalysed by chorismate mutase / prephenate dehydratase: EH164_05435.
Step 3: Phenylpyruvate <=> L-Phenylalanine. L-Phenylalanine + 2-Oxoglutarate <=> Phenylpyruvate + L-Glutamate (R00694, EC 2.6.1.1, 2.6.1.57, 2.6.1.9). Catalysed by aspartate aminotransferase: EH164_14540; histidinol-phosphate aminotransferase: EH164_08210; aromatic-amino-acid transaminase: EH164_20725.

## Reaction sequence 65
Step 1: Chorismate <=> Prephenate. Reaction R01715 (EH164_20695, EH164_05435, EH164_05425), as in step 1 of reaction sequence 64.
Step 2: Prephenate <=> 3-(4-Hydroxyphenyl)pyruvate. Prephenate + NAD+ <=> 3-(4-Hydroxyphenyl)pyruvate + CO2 + NADH + H+ (R01728, EC 1.3.1.12). Catalysed by chorismate mutase / prephenate dehydrogenase: EH164_05425.
Step 3: 3-(4-Hydroxyphenyl)pyruvate <=> L-Tyrosine. L-Tyrosine + 2-Oxoglutarate <=> 3-(4-Hydroxyphenyl)pyruvate + L-Glutamate (R00734, EC 2.6.1.1, 2.6.1.57, 2.6.1.9). Catalysed by aspartate aminotransferase: EH164_14540; histidinol-phosphate aminotransferase: EH164_08210; aromatic-amino-acid transaminase: EH164_20725.

## Reaction sequence 66
Step 1: Dimethylallyl diphosphate + Isopentenyl diphosphate <=> Geranyl diphosphate. Dimethylallyl diphosphate + Isopentenyl diphosphate <=> Diphosphate + Geranyl diphosphate (R01658, EC 2.5.1.1). Catalysed by farnesyl diphosphate synthase: EH164_17065; geranylgeranyl diphosphate synthase, type II: EH164_13645.
Step 2: Geranyl diphosphate + Isopentenyl diphosphate <=> trans,trans-Farnesyl diphosphate. Geranyl diphosphate + Isopentenyl diphosphate <=> Diphosphate + trans,trans-Farnesyl diphosphate (R02003, EC 2.5.1.10). Catalysed by farnesyl diphosphate synthase: EH164_17065; geranylgeranyl diphosphate synthase, type II: EH164_13645.
Step 3: trans,trans-Farnesyl diphosphate + Isopentenyl diphosphate <=> Geranylgeranyl diphosphate. trans,trans-Farnesyl diphosphate + Isopentenyl diphosphate <=> Diphosphate + Geranylgeranyl diphosphate (R02061, EC 2.5.1.29). Catalysed by geranylgeranyl diphosphate synthase, type II: EH164_13645.

## Reaction sequence 67
Step 1: L-Glutamate <=> L-Glutamyl 5-phosphate. ATP + L-Glutamate <=> ADP + L-Glutamyl 5-phosphate (R00239, EC 2.7.2.11). Catalysed by glutamate 5-kinase: EH164_17670.
Step 2: L-Glutamyl 5-phosphate <=> L-Glutamate 5-semialdehyde. L-Glutamate 5-semialdehyde + Orthophosphate + NADP+ <=> L-Glutamyl 5-phosphate + NADPH + H+ (R03313, EC 1.2.1.41). Catalysed by glutamate-5-semialdehyde dehydrogenase: proA (EH164_17665).
Step 3: L-Glutamate 5-semialdehyde <=> (S)-1-Pyrroline-5-carboxylate. L-Glutamate 5-semialdehyde <=> (S)-1-Pyrroline-5-carboxylate + H2O (R03314). Non-enzymatic.
Step 4: (S)-1-Pyrroline-5-carboxylate <=> L-Proline. L-Proline + NADP+ <=> (S)-1-Pyrroline-5-carboxylate + NADPH + H+ (R01251, EC 1.5.1.2). Catalysed by pyrroline-5-carboxylate reductase: EH164_17355.

## Reaction sequence 68
Step 1: alpha-D-Glucose <=> alpha-D-Glucose 6-phosphate. Reaction R01786 (EH164_06435), as in step 1 of reaction sequence 12.
Step 2: alpha-D-Glucose 6-phosphate <=> D-Glucose 1-phosphate. D-Glucose 1-phosphate <=> alpha-D-Glucose 6-phosphate (R00959, EC 5.4.2.2). Catalysed by phosphoglucomutase: EH164_15785.
Step 3: D-Glucose 1-phosphate <=> UDP-glucose. UTP + D-Glucose 1-phosphate <=> Diphosphate + UDP-glucose (R00289, EC 2.7.7.9). Catalysed by UTP--glucose-1-phosphate uridylyltransferase: galF (EH164_08085), galU (EH164_10595).

## Reaction sequence 69
Step 1: Choline <=> Betaine aldehyde. Choline + Acceptor <=> Betaine aldehyde + Reduced acceptor (R01025, EC 1.1.99.1). Catalysed by choline dehydrogenase: betA (EH164_19485).
Step 2: Betaine aldehyde <=> Betaine. Betaine aldehyde + NAD+ + H2O <=> Betaine + NADH + 2 H+ (R02565, EC 1.2.1.8). Catalysed by betaine-aldehyde dehydrogenase: EH164_19490. Alternatively: Betaine aldehyde + NADP+ + H2O <=> Betaine + NADPH + 2 H+ (R02566, EC 1.2.1.8). Catalysed by betaine-aldehyde dehydrogenase: EH164_19490.

## Reaction sequence 70
Step 1: Nitrate <=> Nitrite. Nitrite + Acceptor + H2O <=> Nitrate + Reduced acceptor (R00798, EC 1.7.99.-). Catalysed by nitrate reductase / nitrite oxidoreductase, alpha subunit: EH164_10540; nitrate reductase / nitrite oxidoreductase, beta subunit: narH (EH164_10545); assimilatory nitrate reductase catalytic subunit: EH164_11605; nitrate reductase gamma subunit: narI (EH164_10555).
Step 2: Nitrite <=> Ammonia. Ammonia + 3 NAD+ + 2 H2O <=> Nitrite + 3 NADH + 3 H+ (R00787, EC 1.7.1.15, 1.7.1.4). Catalysed by nitrite reductase [NAD(P)H]: nirD (EH164_11600); nitrite reductase (NADH) large subunit: EH164_01680; nitrite reductase (NADH) small subunit: nirD (EH164_01675). Alternatively: Ammonia + 3 NADP+ + 2 H2O <=> Nitrite + 3 NADPH + 3 H+ (R00789, EC 1.7.1.4). Catalysed by nitrite reductase [NAD(P)H]: nirD.

## Reaction sequence 71
Step 1: Phosphatidate <=> CDP-diacylglycerol. CTP + Phosphatidate <=> Diphosphate + CDP-diacylglycerol (R01799, EC 2.7.7.41). Catalysed by phosphatidate cytidylyltransferase: EH164_18185.
Step 2: CDP-diacylglycerol <=> Phosphatidylserine. CDP-diacylglycerol + L-Serine <=> CMP + Phosphatidylserine (R01800, EC 2.7.8.8). Catalysed by CDP-diacylglycerol---serine O-phosphatidyltransferase: EH164_05495; CDP-diacylglycerol---serine O-phosphatidyltransferase: EH164_03285.
Step 3: Phosphatidylserine <=> Phosphatidylethanolamine. Phosphatidylserine <=> Phosphatidylethanolamine + CO2 (R02055, EC 4.1.1.65). Catalysed by phosphatidylserine decarboxylase: psd (EH164_20220).

## Reaction sequence 72
Step 1: Carbamoyl phosphate + L-Ornithine <=> L-Citrulline. Carbamoyl phosphate + L-Ornithine <=> Orthophosphate + L-Citrulline (R01398, EC 2.1.3.3). Catalysed by ornithine carbamoyltransferase: argF (EH164_19745).
Step 2: L-Citrulline + L-Aspartate <=> N-(L-Arginino)succinate. ATP + L-Citrulline + L-Aspartate <=> AMP + Diphosphate + N-(L-Arginino)succinate (R01954, EC 6.3.4.5). Catalysed by argininosuccinate synthase: EH164_02540.
Step 3: N-(L-Arginino)succinate <=> L-Arginine + Fumarate. N-(L-Arginino)succinate <=> Fumarate + L-Arginine (R01086, EC 4.3.2.1). Catalysed by argininosuccinate lyase: EH164_21750.

## Reaction sequence 73
Step 1: D-Fructose 6-phosphate <=> D-Mannose 6-phosphate. D-Mannose 6-phosphate <=> D-Fructose 6-phosphate (R00772, EC 5.3.1.8). Catalysed by mannose-6-phosphate isomerase: EH164_08345, EH164_12375.
Step 2: D-Mannose 6-phosphate <=> D-Mannose 1-phosphate (R01818, EC 5.4.2.8). Catalysed by phosphomannomutase: EH164_08055, EH164_08125.
Step 3: D-Mannose 1-phosphate <=> GDP-mannose. GTP + D-Mannose 1-phosphate <=> Diphosphate + GDP-mannose (R00885, EC 2.7.7.13). Catalysed by mannose-1-phosphate guanylyltransferase: EH164_08050, EH164_08120.

## Reaction sequence 74
Step 1: L-Serine <=> O-Acetyl-L-serine. L-Serine + Acetyl-CoA <=> O-Acetyl-L-serine + CoA (R00586, EC 2.3.1.30). Catalysed by serine O-acetyltransferase: EH164_00615, EH164_02885, EH164_02890.
Step 2: O-Acetyl-L-serine + Hydrogen sulfide <=> L-Cysteine. O-Acetyl-L-serine + Hydrogen sulfide <=> L-Cysteine + Acetate (R00897, EC 2.5.1.47). Catalysed by cysteine synthase: cysK (EH164_06240), EH164_16935.

## Reaction sequence 75
Step 1: L-Serine + L-Homocysteine <=> L-Cystathionine. L-Serine + L-Homocysteine <=> L-Cystathionine + H2O (R01290, EC 4.2.1.22). Catalysed by cystathionine beta-synthase: EH164_03870.
Step 2: L-Cystathionine <=> L-Cysteine. L-Cystathionine + H2O <=> L-Cysteine + Ammonia + 2-Oxobutanoate (R01001, EC 4.4.1.1). Catalysed by cystathionine gamma-lyase: EH164_03865.

## Reaction sequence 76
Step 1: L-Glutamate <=> gamma-L-Glutamyl-L-cysteine. ATP + L-Glutamate + L-Cysteine <=> ADP + Orthophosphate + gamma-L-Glutamyl-L-cysteine (R00894, EC 6.3.2.2). Catalysed by glutamate---cysteine ligase: gshA (EH164_04655); glutamate---cysteine ligase / carboxylate-amine ligase: EH164_06335.
Step 2: gamma-L-Glutamyl-L-cysteine <=> Glutathione. ATP + gamma-L-Glutamyl-L-cysteine + Glycine <=> ADP + Orthophosphate + Glutathione (R00497, EC 6.3.2.3). Catalysed by glutathione synthase: EH164_03495.

## Reaction sequence 77
Step 1: Acetyl-CoA <=> Acetyl phosphate. Acetyl-CoA + Orthophosphate <=> CoA + Acetyl phosphate (R00230, EC 2.3.1.8). Catalysed by phosphate acetyltransferase: EH164_07090.
Step 2: Acetyl phosphate <=> Acetate. ATP + Acetate <=> ADP + Acetyl phosphate (R00315, EC 2.7.2.1). Catalysed by acetate kinase: EH164_07095.

## Reaction sequence 78
Step 1: Starch <=> D-Glucose 1-phosphate. Starch + Orthophosphate <=> Amylose + D-Glucose 1-phosphate (R02111, EC 2.4.1.1). Catalysed by glycogen phosphorylase: EH164_01505, EH164_20520; 4-alpha-glucanotransferase: EH164_01510; glycogen debranching enzyme: glgX (EH164_20535).
Step 2: D-Glucose 1-phosphate <=> D-Glucose 6-phosphate (R08639, EC 5.4.2.2). Catalysed by phosphoglucomutase: EH164_15785.

## Reaction sequence 79
Step 1: L-Proline <=> (S)-1-Pyrroline-5-carboxylate. L-Proline + Quinone <=> (S)-1-Pyrroline-5-carboxylate + Hydroquinone (R01253, EC 1.5.5.2). Catalysed by RHH-type transcriptional regulator, proline utilization regulon repressor / proline dehydrogenase / delta 1-pyrroline-5-carboxylate dehydrogenase: EH164_14135.
Step 2: (S)-1-Pyrroline-5-carboxylate <=> L-Glutamate 5-semialdehyde. L-Glutamate 5-semialdehyde <=> (S)-1-Pyrroline-5-carboxylate + H2O (R03314). Non-enzymatic.
Step 3: L-Glutamate 5-semialdehyde <=> L-Glutamate. L-Glutamate 5-semialdehyde + NADP+ + H2O <=> L-Glutamate + NADPH + H+ (R13148, EC 1.2.1.88). Catalysed by RHH-type transcriptional regulator, proline utilization regulon repressor / proline dehydrogenase / delta 1-pyrroline-5-carboxylate dehydrogenase: EH164_14135.

## Reaction sequence 80
Step 1: GDP-mannose <=> GDP-4-dehydro-6-deoxy-D-mannose. GDP-mannose <=> GDP-4-dehydro-6-deoxy-D-mannose + H2O (R00888, EC 4.2.1.47). Catalysed by GDPmannose 4,6-dehydratase: gmd (EH164_08030), gmd (EH164_08105).
Step 2: GDP-4-dehydro-6-deoxy-D-mannose <=> GDP-L-fucose. GDP-L-fucose + NADP+ <=> GDP-4-dehydro-6-deoxy-D-mannose + NADPH + H+ (R05692, EC 1.1.1.271). Catalysed by GDP-L-fucose synthase: EH164_08035, EH164_08110.

## Reaction sequence 81
Step 1: UDP-N-acetyl-alpha-D-glucosamine <=> UDP-N-acetyl-D-mannosamine (R00420, EC 5.1.3.14). Catalysed by UDP-N-acetylglucosamine 2-epimerase (non-hydrolysing): EH164_21545.
Step 2: UDP-N-acetyl-D-mannosamine <=> UDP-N-acetyl-D-mannosaminouronate. UDP-N-acetyl-D-mannosamine + 2 NAD+ + H2O <=> UDP-N-acetyl-D-mannosaminouronate + 2 NADH + 2 H+ (R03317, EC 1.1.1.336). Catalysed by UDP-N-acetyl-D-mannosaminuronic acid dehydrogenase: EH164_21540.

## Reaction sequence 82 (genes listed for only part of it)
Step 1: Acetyl-CoA <=> Pyruvate. Reaction R01196 (nifJ), as in the alternative to steps 1-3 of reaction sequence 57. Alternatively: Reaction R10866 (nifJ), as in the alternative to steps 1-3 of reaction sequence 57.
Step 2: Pyruvate <=> Phosphoenolpyruvate. ATP + Pyruvate + H2O <=> AMP + Phosphoenolpyruvate + Orthophosphate (R00199, EC 2.7.9.2). Catalysed by pyruvate, water dikinase: EH164_12745.
Step 3: Phosphoenolpyruvate <=> Oxaloacetate. Orthophosphate + Oxaloacetate <=> H2O + Phosphoenolpyruvate + CO2 (R00345, EC 4.1.1.31). Catalysed by phosphoenolpyruvate carboxylase: EH164_21770.
Step 4: Oxaloacetate <=> (S)-Malate. Reaction R00342 (EH164_02295), as in step 10 of reaction sequence 4.
Step 5: (S)-Malate <=> Fumarate. Reaction R01082 (fumD, EH164_10010, EH164_12370, fumC), as in step 9 of reaction sequence 4.
Step 6: Fumarate <=> Succinate. Reaction R02164 (EH164_15685, EH164_15680, EH164_15695, EH164_15690, EH164_20235, EH164_20240, frdC, frdD), as in step 8 of reaction sequence 4.
Step 7: Succinate <=> Succinyl-CoA. Reaction R00405 (sucD, EH164_15665), as in step 7 of reaction sequence 4.
Step 8: Succinyl-CoA <=> 2-Oxoglutarate. Reaction R01197. No gene is listed for this step.
Step 9: 2-Oxoglutarate <=> Isocitrate. Reaction R00267 (EH164_13540), as in step 3 of reaction sequence 4.
Step 10: Isocitrate <=> cis-Aconitate. Reaction R01900 (acnA, acnB), as in step 2 of reaction sequence 4.
Step 11: cis-Aconitate <=> Citrate. Reaction R01325 (acnA, acnB), as in step 2 of reaction sequence 4.
Step 12: Citrate <=> (3S)-Citryl-CoA. Reaction R01322. No gene is listed for this step.
Step 13: (3S)-Citryl-CoA <=> Oxaloacetate + Acetyl-CoA. Reaction R00354. No gene is listed for this step.

## Reaction sequence 83 (genes listed for only part of it)
Step 1: Cob(II)yrinate a,c diamide <=> Adenosyl cobyrinate a,c diamide. 2 ATP + 2 Cob(II)yrinate a,c diamide + [Reduced NADPH---hemoprotein reductase] <=> 2 Triphosphate + 2 Adenosyl cobyrinate a,c diamide + [Oxidized NADPH---hemoprotein reductase] (R12184, EC 2.5.1.17). Catalysed by cob(I)alamin adenosyltransferase: cobO (EH164_10740).
Step 2: Adenosyl cobyrinate a,c diamide <=> Adenosyl cobyrinate hexaamide. Reaction R05225. No gene is listed for this step.
Step 3: Adenosyl cobyrinate hexaamide <=> Adenosyl cobinamide. Reaction R07302. No gene is listed for this step.
Step 4: Adenosyl cobinamide <=> Adenosyl cobinamide phosphate. Adenosyl cobinamide + ATP <=> Adenosyl cobinamide phosphate + ADP (R05221, EC 2.7.1.156). Catalysed by adenosylcobinamide kinase / adenosylcobinamide-phosphate guanylyltransferase: EH164_08295. Alternatively: Adenosyl cobinamide + GTP <=> Adenosyl cobinamide phosphate + GDP (R06558, EC 2.7.1.156). Catalysed by adenosylcobinamide kinase / adenosylcobinamide-phosphate guanylyltransferase: EH164_08295.
Step 5: Adenosyl cobinamide phosphate <=> Adenosine-GDP-cobinamide. Adenosyl cobinamide phosphate + GTP <=> Adenosine-GDP-cobinamide + Diphosphate (R05222, EC 2.7.7.62). Catalysed by adenosylcobinamide kinase / adenosylcobinamide-phosphate guanylyltransferase: EH164_08295.
Step 6: New starting compound: Dimethylbenzimidazole <=> N1-(5-Phospho-alpha-D-ribosyl)-5,6-dimethylbenzimidazole. Nicotinate D-ribonucleotide + Dimethylbenzimidazole <=> Nicotinate + N1-(5-Phospho-alpha-D-ribosyl)-5,6-dimethylbenzimidazole + H+ (R04148, EC 2.4.2.21). Catalysed by nicotinate-nucleotide--dimethylbenzimidazole phosphoribosyltransferase: cobT (EH164_08305).
Step 7: N1-(5-Phospho-alpha-D-ribosyl)-5,6-dimethylbenzimidazole <=> alpha-Ribazole. N1-(5-Phospho-alpha-D-ribosyl)-5,6-dimethylbenzimidazole + H2O <=> alpha-Ribazole + Orthophosphate (R04594, EC 3.1.3.73). Catalysed by alpha-ribazole phosphatase: EH164_15985.
Step 8: Adenosine-GDP-cobinamide + alpha-Ribazole <=> Cobamide coenzyme. Cobamide coenzyme + GMP <=> Adenosine-GDP-cobinamide + alpha-Ribazole (R05223, EC 2.7.8.26). Catalysed by adenosylcobinamide-GDP ribazoletransferase: EH164_08300.

## Reaction sequence 84 (genes listed for only part of it)
Step 1: Glycine <=> L-Serine. 5,10-Methylenetetrahydrofolate + Glycine + H2O <=> Tetrahydrofolate + L-Serine (R00945, EC 2.1.2.1). Catalysed by glycine hydroxymethyltransferase: EH164_05660.
Step 2: L-Serine <=> Hydroxypyruvate. Reaction R00588. No gene is listed for this step.
Step 3: Hydroxypyruvate <=> D-Glycerate. D-Glycerate + NAD+ <=> Hydroxypyruvate + NADH + H+ (R01388, EC 1.1.1.29, 1.1.1.81). Catalysed by glycerate dehydrogenase: EH164_17445; glyoxylate/hydroxypyruvate/2-ketogluconate reductase: ghrB (EH164_00795); glyoxylate/hydroxypyruvate reductase: ghrA (EH164_14080).
Step 4: D-Glycerate <=> 2-Phospho-D-glycerate. D-Glycerate + ATP <=> 2-Phospho-D-glycerate + ADP (R08572, EC 2.7.1.165). Catalysed by glycerate 2-kinase: garK (EH164_02735), EH164_17885.
Step 5: 2-Phospho-D-glycerate <=> Phosphoenolpyruvate. Reaction R00658 (EH164_17855), as in step 9 of reaction sequence 12.
Step 6: Phosphoenolpyruvate <=> Oxaloacetate. Reaction R00345 (EH164_21770), as in step 3 of reaction sequence 82.
Step 7: Oxaloacetate <=> (S)-Malate. Reaction R00342 (EH164_02295), as in step 10 of reaction sequence 4.
Step 8: (S)-Malate <=> L-Malyl-CoA. Reaction R01256. No gene is listed for this step.
Step 9: L-Malyl-CoA <=> Glyoxylate. Reaction R00473. No gene is listed for this step.
Step 10: Glyoxylate <=> Glycine. Reaction R00588. No gene is listed for this step.

## Reaction sequence 85 (genes listed for only part of it)
Step 1: Oxaloacetate + Propanoyl-CoA <=> 2-Methylcitrate. Reaction R00931. No gene is listed for this step.
Step 2: 2-Methylcitrate <=> 2-Methyl-trans-aconitate. Reaction R11263. No gene is listed for this step.
Step 3: 2-Methyl-trans-aconitate <=> (Z)-But-2-ene-1,2,3-tricarboxylate. Reaction R11264. No gene is listed for this step.
Step 4: (Z)-But-2-ene-1,2,3-tricarboxylate <=> (2S,3R)-3-Hydroxybutane-1,2,3-tricarboxylate. (2S,3R)-3-Hydroxybutane-1,2,3-tricarboxylate <=> (Z)-But-2-ene-1,2,3-tricarboxylate + H2O (R04425, EC 4.2.1.99). Catalysed by aconitate hydratase 2 / 2-methylisocitrate dehydratase: acnB; aconitate hydratase A / 2-methylisocitrate dehydratase: acnA.
Step 5: (2S,3R)-3-Hydroxybutane-1,2,3-tricarboxylate <=> Succinate. (2S,3R)-3-Hydroxybutane-1,2,3-tricarboxylate <=> Pyruvate + Succinate (R00409, EC 4.1.3.30). Catalysed by isocitrate/methylisocitrate lyase: aceA.
Step 6: Succinate <=> Fumarate. Reaction R02164 (EH164_15685, EH164_15680, EH164_15695, EH164_15690, EH164_20235, EH164_20240, frdC, frdD), as in step 8 of reaction sequence 4.
Step 7: Fumarate <=> (S)-Malate. Reaction R01082 (fumD, EH164_10010, EH164_12370, fumC), as in step 9 of reaction sequence 4.
Step 8: (S)-Malate <=> Oxaloacetate. Reaction R00342 (EH164_02295), as in step 10 of reaction sequence 4. Alternatively: Reaction R00361 (mqo), as in step 10 of reaction sequence 4.

## Reaction sequence 86 (genes listed for only part of it)
Step 1: L-Methionine <=> S-Adenosyl-L-methionine. Reaction R00177 (metK), as in step 1 of reaction sequence 9.
Step 2: S-Adenosyl-L-methionine <=> S-Adenosyl-L-homocysteine. Reaction R10404. No gene is listed for this step.
Step 3: S-Adenosyl-L-homocysteine <=> S-Ribosyl-L-homocysteine. S-Adenosyl-L-homocysteine + H2O <=> S-Ribosyl-L-homocysteine + Adenine (R00194, EC 3.2.2.9). Catalysed by adenosylhomocysteine nucleosidase: mtnN.
Step 4: S-Ribosyl-L-homocysteine <=> L-Homocysteine. S-Ribosyl-L-homocysteine <=> (S)-4,5-Dihydroxypentane-2,3-dione + L-Homocysteine (R01291, EC 4.4.1.21). Catalysed by S-ribosylhomocysteine lyase: EH164_04660.
Step 5: L-Homocysteine <=> L-Cystathionine. Reaction R10305. No gene is listed for this step.
Step 6: L-Cystathionine <=> L-Cysteine. Reaction R01001 (EH164_03865), as in step 2 of reaction sequence 75.

## Reaction sequence 87 (genes listed for only part of it)
Step 1: GTP <=> (8S)-3',8-Cyclo-7,8-dihydroguanosine 5'-triphosphate. Reaction R09394. No gene is listed for this step.
Step 2: (8S)-3',8-Cyclo-7,8-dihydroguanosine 5'-triphosphate <=> Precursor Z. (8S)-3',8-Cyclo-7,8-dihydroguanosine 5'-triphosphate + H2O <=> Precursor Z + Diphosphate (R11372, EC 4.6.1.17). Catalysed by cyclic pyranopterin monophosphate synthase: moaC (EH164_15385).
Step 3: Precursor Z <=> Molybdopterin. Precursor Z + 2 Thiocarboxy-[sulfur-carrier protein] <=> Molybdopterin + 2 Sulfur-carrier protein (R09395, EC 2.8.1.12). Catalysed by molybdopterin synthase catalytic subunit: moaE (EH164_15375).
Step 4: Molybdopterin <=> Adenylated molybdopterin. ATP + Molybdopterin <=> Diphosphate + Adenylated molybdopterin (R09726, EC 2.7.7.75). Catalysed by molybdopterin adenylyltransferase: moaB (EH164_15390); molybdopterin adenylyltransferase: EH164_18880.
Step 5: Adenylated molybdopterin <=> Molybdoenzyme molybdenum cofactor. Adenylated molybdopterin + Molybdate <=> Molybdoenzyme molybdenum cofactor + AMP + H2O (R09735, EC 2.10.1.1). Catalysed by molybdopterin molybdotransferase: EH164_15110.

## Reaction sequence 88 (genes listed for only part of it)
Step 1: L-Lysine <=> Cadaverine. L-Lysine <=> Cadaverine + CO2 (R00462, EC 4.1.1.18). Catalysed by lysine decarboxylase: EH164_18130.
Step 2: Cadaverine <=> 5-Aminopentanal. Cadaverine + 2-Oxoglutarate <=> 5-Aminopentanal + L-Glutamate (R12214, EC 2.6.1.82). Catalysed by putrescine aminotransferase: ygjG (EH164_02855).
Step 3: 5-Aminopentanal <=> 5-Aminopentanoate. 5-Aminopentanal + NAD+ + H2O <=> 5-Aminopentanoate + NADH + H+ (R12215, EC 1.2.1.19). Catalysed by aminobutyraldehyde dehydrogenase: patD (EH164_11410).
Step 4: 5-Aminopentanoate <=> 5-Oxopentanoate. Reaction R02274. No gene is listed for this step.
Step 5: 5-Oxopentanoate <=> Glutarate. 5-Oxopentanoate + NAD+ + H2O <=> Glutarate + NADH + H+ (R02401, EC 1.2.1.20). Catalysed by succinate-semialdehyde dehydrogenase / glutarate-semialdehyde dehydrogenase: EH164_02265, EH164_19180.
Step 6: Glutarate + 2-Oxoglutarate <=> (S)-2-Hydroxyglutarate + Succinate. Reaction R12216. No gene is listed for this step.
Step 7: (S)-2-Hydroxyglutarate <=> 2-Oxoglutarate. Reaction R12217. No gene is listed for this step.

## Reaction sequence 89 (genes listed for only part of it)
Step 1: L-Glutamate <=> 4-Aminobutanoate. Reaction R00261. No gene is listed for this step.
Step 2: 4-Aminobutanoate <=> Succinate semialdehyde. 4-Aminobutanoate + 2-Oxoglutarate <=> Succinate semialdehyde + L-Glutamate (R01648, EC 2.6.1.19). Catalysed by 4-aminobutyrate aminotransferase: EH164_01370.
Step 3: Succinate semialdehyde <=> Succinate. Succinate semialdehyde + NAD+ + H2O <=> Succinate + NADH + H+ (R00713, EC 1.2.1.16, 1.2.1.24). Catalysed by succinate-semialdehyde dehydrogenase / glutarate-semialdehyde dehydrogenase: EH164_02265, EH164_19180; succinate-semialdehyde dehydrogenase: EH164_12015. Alternatively: Succinate semialdehyde + NADP+ + H2O <=> Succinate + NADPH + H+ (R00714, EC 1.2.1.16, 1.2.1.79). Catalysed by succinate-semialdehyde dehydrogenase / glutarate-semialdehyde dehydrogenase: EH164_02265, EH164_19180; succinate-semialdehyde dehydrogenase: EH164_12015.

## Reaction sequence 90 (genes listed for only part of it)
Step 1: Tetrahydrofolate <=> 5,10-Methylenetetrahydrofolate. Reaction R00945 (EH164_05660), as in step 1 of reaction sequence 84.
Step 2: 5,10-Methylenetetrahydrofolate <=> 5,10-Methenyltetrahydrofolate. 5,10-Methylenetetrahydrofolate + NADP+ <=> 5,10-Methenyltetrahydrofolate + NADPH (R01220, EC 1.5.1.5). Catalysed by methylenetetrahydrofolate dehydrogenase (NADP+) / methenyltetrahydrofolate cyclohydrolase: folD (EH164_16490).
Step 3: 5,10-Methenyltetrahydrofolate <=> 10-Formyltetrahydrofolate. 5,10-Methenyltetrahydrofolate + H2O <=> 10-Formyltetrahydrofolate + H+ (R01655, EC 3.5.4.9). Catalysed by methylenetetrahydrofolate dehydrogenase (NADP+) / methenyltetrahydrofolate cyclohydrolase: folD.
Step 4: 10-Formyltetrahydrofolate <=> Tetrahydrofolate. Reaction R00943. No gene is listed for this step.

## Reaction sequence 91 (genes listed for only part of it)
Step 1: Pyruvate <=> (R)-2-Methylmalate. Reaction R07399. No gene is listed for this step.
Step 2: (R)-2-Methylmalate <=> 2-Methylmaleate. (R)-2-Methylmalate <=> 2-Methylmaleate + H2O (R03896, EC 4.2.1.35). Catalysed by 3-isopropylmalate/(R)-2-methylmalate dehydratase large subunit: leuC; 3-isopropylmalate/(R)-2-methylmalate dehydratase small subunit: leuD.
Step 3: 2-Methylmaleate <=> D-erythro-3-Methylmalate. 2-Methylmaleate + H2O <=> D-erythro-3-Methylmalate (R03898, EC 4.2.1.35). Catalysed by 3-isopropylmalate/(R)-2-methylmalate dehydratase large subunit: leuC; 3-isopropylmalate/(R)-2-methylmalate dehydratase small subunit: leuD.
Step 4: D-erythro-3-Methylmalate <=> 2-Oxobutanoate. 2-Oxobutanoate + CO2 + NADH + H+ <=> D-erythro-3-Methylmalate + NAD+ (R00994, EC 1.1.1.85). Catalysed by 3-isopropylmalate dehydrogenase: leuB.

## Reaction sequence 92 (genes listed for only part of it)
Step 1: GMP <=> Guanosine. GMP + H2O <=> Guanosine + Orthophosphate (R01227, EC 3.1.3.5, 3.1.3.-). Catalysed by 5'-nucleotidase: EH164_15855; 5'/3'-nucleotidase: surE, EH164_07625; 5'-nucleotidase / UDP-sugar diphosphatase: EH164_16640, EH164_20475; GMP/IMP 5'-nucleotidase: EH164_01585.
Step 2: Guanosine <=> Guanine. Guanosine + Orthophosphate <=> Guanine + alpha-D-Ribose 1-phosphate (R02147, EC 2.4.2.1). Catalysed by purine-nucleoside phosphorylase: deoD; purine-nucleoside/S-methyl-5'-thioadenosine phosphorylase / adenosine deaminase: pgeF; purine/pyrimidine-nucleoside phosphorylase: EH164_17330.
Step 3: Guanine <=> Xanthine. Reaction R01676. No gene is listed for this step.
Step 4: Xanthine <=> Urate. Reaction R02103 (EH164_17515, EH164_17510, EH164_17505), as in step 7 of reaction sequence 36.

## Reaction sequence 93 (genes listed for only part of it)
Step 1: Triacylglycerol <=> 1,2-Diacyl-sn-glycerol. Triacylglycerol + H2O <=> 1,2-Diacyl-sn-glycerol + Fatty acid (R02250, EC 3.1.1.3). Catalysed by triacylglycerol lipase: EH164_14745.
Step 2: 1,2-Diacyl-sn-glycerol <=> 1-Acylglycerol. 1,2-Diacyl-sn-glycerol + H2O <=> 1-Acylglycerol + Fatty acid (R02687, EC 3.1.1.3). Catalysed by triacylglycerol lipase: EH164_14745.
Step 3: 1-Acylglycerol <=> Glycerol. Reaction R01351. No gene is listed for this step.

## Reaction sequence 94 (genes listed for only part of it)
Step 1: Sedoheptulose 7-phosphate <=> D-glycero-alpha-D-manno-Heptose 7-phosphate (R09769, EC 5.3.1.28). Catalysed by D-sedoheptulose 7-phosphate isomerase: EH164_17730.
Step 2: D-glycero-alpha-D-manno-Heptose 7-phosphate <=> D-glycero-alpha-D-manno-Heptose 1,7-bisphosphate. Reaction R09770. No gene is listed for this step.
Step 3: D-glycero-alpha-D-manno-Heptose 1,7-bisphosphate <=> D-glycero-alpha-D-manno-Heptose 1-phosphate. D-glycero-alpha-D-manno-Heptose 1,7-bisphosphate + H2O <=> D-glycero-alpha-D-manno-Heptose 1-phosphate + Orthophosphate (R09771, EC 3.1.3.83). Catalysed by D-glycero-D-manno-heptose 1,7-bisphosphate phosphatase: EH164_18060.
Step 4: D-glycero-alpha-D-manno-Heptose 1-phosphate <=> GDP-D-glycero-alpha-D-manno-heptose. Reaction R09772. No gene is listed for this step.

## Reaction sequence 95 (genes listed for only part of it)
Step 1: Lycopene <=> delta-Carotene. Reaction R06963. No gene is listed for this step.
Step 2: delta-Carotene <=> alpha-Carotene (R06962, EC 5.5.1.19). Catalysed by lycopene beta-cyclase: crtY.
Step 3: alpha-Carotene <=> Zeinoxanthin. alpha-Carotene + 2 Reduced ferredoxin + H+ + Oxygen <=> Zeinoxanthin + 2 Oxidized ferredoxin + H2O (R07530, EC 1.14.15.24). Catalysed by beta-carotene 3-hydroxylase: EH164_13615.
Step 4: Zeinoxanthin <=> Lutein. Reaction R07531. No gene is listed for this step.

Name of this pathway: Metabolic pathways - Kosakonia sp. CCTCC M2018092
KEGG pathway kot01100
